One subsystem of allOutput (diCenzo-GC/Rhizobium_review_article), a genome-scale metabolic model of an organism or community that the file does not name: 9 reactions and 19 genes.
The model file names no subsystems; reactions are grouped by the subsystem or pathway that their identifiers have in BiGG, VMH, KEGG or MetaCyc, so a group may be only a fragment of its pathway.

1. Tyrosine transaminase, EC 2.6.1.1, 2.6.1.5, 2.6.1.57
   2-Oxoglutarate + L-Tyrosine <-> L-Glutamate + p-hydroxyphenylpyruvate  (cytosol)
   Genes: smc04326 or smc01578 or smc00294 or smc00387 or smc02262 or smb20039 or smc01969 or smc04386 or smc03885 or smc02393 or smc00710 or sma0387
   Note: PROTEIN_ASSOCIATION:(Smc04326 or AatA or Smc00294 or TatA or Smc02262 or Smb20039 or Smc01969 or AatB or HisC2 or HisC4 or HisC1 or HisC3);KEGG_RID:R00734;PROTEIN_CLASS:2.6.1.57;SUPPORT_LEVEL:Predicted;REFERENCES:Dunn 2015;No mutation of any one of the listed genes appeared to result in tyrosine auxotrophy in this TnSeq data, suggesting that at least two enzymes must have this function.  While aatA mutations did appear to result in auxotrophy, this was likely due to AatA being involved in asparate biosynthesis.

2. Chorismate lyase, EC 4.1.3.40
   Chorismate -> Pyruvate + 4-Hydroxybenzoate  (cytosol)
   Genes: UnknownC
   Note: PROTEIN_ASSOCIATION:UnknownC;KEGG_RID:R01302;PROTEIN_CLASS:4.1.3.40;SUPPORT_LEVEL:;REFERENCES:

3. 4-hydroxybenzoate polyprenyltransferase, EC 2.5.1.-, 2.5.1.39
   4-Hydroxybenzoate + Farnesylfarnesylgeraniol -> PPi + 3-Octaprenyl-4-hydroxybenzoate  (cytosol)
   Genes: smc00988
   Note: PROTEIN_ASSOCIATION:UbiA;KEGG_RID:R05615;PROTEIN_CLASS:2.5.1.39;SUPPORT_LEVEL:Experimental;REFERENCES:This study

4. 3-octaprenyl-4-hydroxybenzoate carboxy-lyase, EC 4.1.1.-
   H+ + 3-Octaprenyl-4-hydroxybenzoate -> CO2 + 2-Octaprenylphenol  (cytosol)
   Genes: smb20135 or UnknownC
   Note: PROTEIN_ASSOCIATION:(Smb20135 or UnknownC);KEGG_RID:R04986;PROTEIN_CLASS:4.1.1.-;SUPPORT_LEVEL:Predicted;REFERENCES:;The enzyme catalyzing this reaction in S. meliloti is not known.  The indicated protein is one possible candidate, but even if this protein has this activity, there must be at least one additional copy on the chromosome otherwise strains lacking pSymB would not grow on minimal medium, which they do.

5. 2-octaprenylphenol hydroxylase, EC 1.14.13.-
   NADPH + O2 + H+ + 2-Octaprenylphenol -> H2O + NADP + 2-Octaprenyl-6-hydroxyphenol  (cytosol)
   Genes: UnknownC and smc01156
   Note: PROTEIN_ASSOCIATION:(UnknownC and UbiB);KEGG_RID:R04987;PROTEIN_CLASS:1.14.13.-;SUPPORT_LEVEL:Experimental but incomplete;REFERENCES:This study;Based on this TnSeq study, ubiB appears to be an essential gene and is therefore likely involved in this reaction as expected.  However, UbiB orthologs are expected not to directly catalyze this reaction but to instead be a kinase regulator of the UbiI protein that performs this reaction.  As this enzyme is not identified in S. meliloti, an UnknownC has been added.

6. 2-octaprenyl-6-hydroxyphenol methylase, EC 2.1.1.222
   S-Adenosyl-L-methionine + 2-Octaprenyl-6-hydroxyphenol -> S-Adenosyl-homocysteine + H+ + 2-Octaprenyl-6-methoxyphenol  (cytosol)
   Genes: smc02440
   Note: PROTEIN_ASSOCIATION:UbiG;KEGG_RID:R04988;PROTEIN_CLASS:2.1.1.64;SUPPORT_LEVEL:Experimental;REFERENCES:This study

7. 2-methoxy-6-polyprenyl-1,4-benzoquinol methylase, EC 2.1.1.201
   S-Adenosyl-L-methionine + 2-Octaprenyl-6-methoxy-1,4-benzoquinone -> S-Adenosyl-homocysteine + H+ + 2-Octaprenyl-3-methyl-6-methoxy-1,4-benzoquinone  (cytosol)
   Genes: smc01155
   Note: PROTEIN_ASSOCIATION:UbiE;KEGG_RID:R04990;PROTEIN_CLASS:2.1.1.-;SUPPORT_LEVEL:Experimental but incomplete;REFERENCES:This study;The ubiE gene appeared essential in a wild type S. meliloti strain in a this TnSeq study, but did not appear essential in the absence of pSymA and pSymB.  It is unclear why this is.

8. 2-Octaprenyl-3-methyl-6-methoxy-1,4-benzoquinone ,NADPH2:oxygen, EC 1.14.13.-
   NADPH + O2 + 2-Octaprenyl-3-methyl-6-methoxy-1,4-benzoquinone -> H2O + NADP + 2-Octaprenyl-3-methyl-5-hydroxy-6-methoxy-1,4-benzoquinone  (cytosol)
   Genes: smc00316
   Note: PROTEIN_ASSOCIATION:UbiF;KEGG_RID:R06146;PROTEIN_CLASS:1.14.13.-;SUPPORT_LEVEL:Predicted;REFERENCES:;S. meliloti encodes two proteins that show homology to UbiH proteins, which are encoded by smc03804 and smc00316, but no apparent UbiF ortholog.  UbiH and UbiF proteins are similar to each other.  We therefore suggest that one of the UbiH orthologs in S. meliloti functions as UbiH and the other as UbiF.  We have annotated the protein encoded by smc03804 as UbiH as it shows more similarity to this protein class, and the protein encoded by smc00316 as UbiF.  Also, the smc00316 gene appeared essen

9. 3-demethylubiquinone-9 3-methyltransferase, EC 2.1.1.64
   S-Adenosyl-L-methionine + 2-Octaprenyl-3-methyl-5-hydroxy-6-methoxy-1,4-benzoquinone -> S-Adenosyl-homocysteine + Ubiquinone-8  (cytosol)
   Genes: smc02440
   Note: PROTEIN_ASSOCIATION:UbiG;KEGG_RID:R05614;PROTEIN_CLASS:2.1.1.64;SUPPORT_LEVEL:Experimental;REFERENCES:This study

Subsystem: Ubiquinone and other terpenoid-quinone biosynthesis